One subsystem of Path2Models BMID000000140509, a genome-scale metabolic model of Pedobacter saltans (strain ATCC 51119 / DSM 12145 / JCM 21818 / LMG 10337 / NBRC 100064 / NCIMB 13643): 1 reaction and 1 gene.
The model assigns no subsystems; reactions are grouped by the KEGG pathway of their KEGG reaction, so a group may be only a fragment of its pathway. Arrows are two-way because the pipeline did not curate directions.

1. S-Adenosyl-L-methionine:caffeoyl-CoA 3-O-methyltransferase, EC 2.1.1.104
   H(+) + S-adenosyl-L-homocysteine + feruloyl-CoA <=> S-adenosyl-L-methionine + caffeoyl-CoA  (intracellular)
   Genes: MetaCyc_GHB2_3151_MONOMER
   KEGG R01942

Subsystem: Flavonoid biosynthesis